blankName (saracardoso/Metabolic_Models): Ubiquinone synthesis
Organism: Homo sapiens
10 reactions and 3 genes.

1. 3- (4-Hydroxyphenyl-)Lactate Formation (MAR00040)
   4-hydroxyphenylpyruvate + H+ + NADH → NAD+ + 4-hydroxyphenyllactate  (mitochondria)
   Evidence: PMID 11583838, 12232327
   MetaNetX MNXR94842

2. 4-Hydroxycinnamate Formation (MAR01724)
   4-hydroxyphenyllactate → H2O + 4-coumarate  (mitochondria)
   Evidence: PMID 11583838, 12232327
   MetaNetX MNXR104661

3. P-Coumaroyl Coenzyme A Formation (MAR00135), EC 6.2.1.12
   ATP + CoA + 4-coumarate → AMP + PPi + 4-coumaroyl-CoA  (mitochondria)
   Evidence: PMID 11583838, 12232327
   MetaNetX MNXR94998

4. 4-Hydroxybenzoyl Coenzyme A Formation (MAR00047)
   CoA + H2O + NAD+ + 4-coumaroyl-CoA → acetyl-CoA + H+ + NADH + 4-hydroxybenzoyl-CoA  (mitochondria)
   Evidence: PMID 11583838, 12232327
   MetaNetX MNXR95010

5. 4-Hydroxybenzoate Formation (MAR00048)
   H2O + 4-hydroxybenzoyl-CoA → 4-hydroxybenzoate + CoA + H+  (mitochondria)
   Evidence: PMID 11583838, 12232327
   Rhea 11949, 11948; MetaNetX MNXR95011

6. Hydroxylation of 3-Decaprenyl-4-Hydroxybenzoate (NADH) (MAR00041)
   3-decaprenyl-4-hydroxybenzoate + H+ + NADH + O2 → 3,4-dihydroxy-5-all-trans-decaprenylbenzoate + H2O + NAD+  (mitochondria)
   Evidence: PMID 11051212
   MetaNetX MNXR94864 Closed in the default model.

7. Ubiquinone Biosynthesis Monooxgenase Coq6 (MAR00133)
   2-methoxy-6-(all-trans-decaprenyl)phenol + O2 → H2O + 2-Decaprenyl-6-Methoxy-1,4-Benzoquinone  (mitochondria)
   Genes: COQ6
   Evidence: PMID 11051212, 1965190, 7380842
   MetaNetX MNXR96852

8. Ubiquinone Biosynthesis Methyltransferase Coq5 (MAR00132)
   SAM + 2-Decaprenyl-6-Methoxy-1,4-Benzoquinone → H+ + SAH + 2-Decaprenyl-6-Methoxy-3-Methyl-1,4-Benzoquinone  (mitochondria)
   Evidence: PMID 10777520, 1965190, 7380842
   MetaNetX MNXR96851

9. Ubiquinone Biosynthesis Coq7 (MAR00134), EC 3.1.1.1
   H+ + NADPH + O2 + 2-Decaprenyl-6-Methoxy-3-Methyl-1,4-Benzoquinone → H2O + NADP+ + 2-Decaprenyl-5-Hydroxy-6-Methoxy-3-Methyl-1,4-Benzoquinone  (mitochondria)
   Genes: COQ7
   Evidence: PMID 11051212, 1965190, 7380842
   MetaNetX MNXR96853

10. Methyltransferase Coq3 (MAR00131)
   SAM + 2-Decaprenyl-5-Hydroxy-6-Methoxy-3-Methyl-1,4-Benzoquinone → H+ + SAH + ubiquinone  (mitochondria)
   Genes: COQ3
   Evidence: PMID 10777520, 11051212, 1965190, 7380842
   MetaNetX MNXR96850